Path2Models BMID000000140468: Inositol phosphate metabolism
Organism: Shigella sonnei (strain Ss046)
7 reactions and 7 genes.
The model assigns no subsystems; reactions are grouped by the KEGG pathway of their KEGG reaction, so a group may be only a fragment of its pathway. Arrows are two-way because the pipeline did not curate directions.

reaction | equation | compartment | EC | gene rule | PMID
D-glyceraldehyde-3-phosphate aldose-ketose-isomerase | glycerone phosphate <=> D-glyceraldehyde 3-phosphate | intracellular | 5.3.1.1 | SSON_4088 or MetaCyc_GJJF_4083_MONOMER | -
myo-inositol-hexakisphosphate 4-phosphohydrolase | H2O + 1D-myo-inositol hexakisphosphate <=> 1D-myo-inositol 1,2,3,5,6-pentakisphosphate(10-) + phosphate | intracellular | 3.1.3.26, 3.1.3.62 | SSON_0987 | -
1D-myo-Inositol 4-phosphate phosphohydrolase | H2O + 1D-myo-inositol 4-phosphate(2-) <=> myo-inositol + phosphate | intracellular | 3.1.3.25 | SSON_2615 or MetaCyc_GJJF_1009_MONOMER | -
1D-myo-Inositol 3-phosphate phosphohydrolase | H2O + 1D-myo-inositol 3-phosphate(2-) <=> myo-inositol + phosphate | intracellular | 3.1.3.25 | SSON_2615 or MetaCyc_GJJF_1009_MONOMER or MetaCyc_GJJF_2610_MONOMER | -
1D-myo-Inositol 1-phosphate phosphohydrolase | H2O + 1D-myo-inositol 1-phosphate(2-) <=> myo-inositol + phosphate | intracellular | 3.1.3.25 | SSON_2615 or MetaCyc_GJJF_2610_MONOMER | -
1-phosphatidyl-1D-myo-inositol-3,4-bisphosphate 4-phosphohydrolase | H2O + 1-phosphatidyl-1D-myo-inositol 3,4-bisphosphate <=> 1-phosphatidyl-1D-myo-inositol 5-phosphate(3-) + phosphate | intracellular | 3.1.3.66, 3.1.3.78 | MetaCyc_GJJF_4643_MONOMER | -
1D-myo-inositol-3-phosphate lyase (isomerizing) | beta-D-glucose 6-phosphate(2-) <=> 1D-myo-inositol 3-phosphate(2-) | intracellular | 5.5.1.4 | - | -